Exchange/demand reaction in Enterococcus faecalis B1734
Subsystem of AGORA2 Enterococcus faecalis B1734, a genome-scale metabolic model of Enterococcus faecalis B1734, version 2.01. It holds 180 reactions and 127 genes.

1. Demand for ATP, Cytosolic
   ATP + H2O => ADP + H+ + phosphate  (cytosol)
   MetaNetX MNXR892

2. DNA replication
   => DNA replication  (cytosol)
   Genes: S9K_RS11600 and S9K_RS15685 and S9K_RS11660 and (S9K_RS20515 or S9K_RS06530 or S9K_RS04365 or S9K_RS06480 or S9K_RS20420 or S9K_RS21310 or S9K_RS19935 or S9K_RS19995) and (S9K_RS14425 or S9K_RS08350 or S9K_RS10340) and S9K_RS12125 and S9K_RS04330 and S9K_RS11970 and (S9K_RS20295 or S9K_RS07615) and S9K_RS17075 and S9K_RS04350 and S9K_RS07610 and S9K_RS16985 and S9K_RS11520 and S9K_RS04355 and S9K_RS11965 and S9K_RS19065 and unknown gene and S9K_RS11605 and S9K_RS18930 and unknown gene and S9K_RS04335 and S9K_RS09140

3. Protein biosynthesis
   => Protein biosynthesis  (cytosol)
   Genes: S9K_RS15540 and S9K_RS12345 and S9K_RS18780 and S9K_RS05150 and S9K_RS05035 and S9K_RS05105 and S9K_RS19020 and S9K_RS04325 and S9K_RS05200 and S9K_RS05080 and S9K_RS05070 and S9K_RS04525 and (S9K_RS07175 or S9K_RS12555) and S9K_RS08510 and S9K_RS05190 and S9K_RS16780 and S9K_RS19530 and S9K_RS05160 and S9K_RS05180 and S9K_RS13295 and S9K_RS05075 and (S9K_RS04775 or S9K_RS04110) and S9K_RS05140 and (S9K_RS06955 or S9K_RS05130 or S9K_RS19405) and S9K_RS07980 and unknown gene and S9K_RS15670 and S9K_RS08765 and S9K_RS05125 and S9K_RS13635 and S9K_RS15465 and S9K_RS05060 and S9K_RS05090 and S9K_RS04380 and S9K_RS15500 and S9K_RS05085 and S9K_RS17805 and S9K_RS05155 and S9K_RS15495 and S9K_RS05065 and S9K_RS08935 and S9K_RS16775 and (S9K_RS17440 or S9K_RS19410 or S9K_RS16840 or S9K_RS06970) and S9K_RS05115 and S9K_RS07630 and S9K_RS05100 and S9K_RS19055 and S9K_RS04370 and S9K_RS05145 and S9K_RS19535 and S9K_RS05185 and S9K_RS09550 and S9K_RS04360 and S9K_RS05135 and S9K_RS05030 and S9K_RS05335 and S9K_RS09555 and S9K_RS15340 and S9K_RS08580 and S9K_RS07625 and S9K_RS16770 and S9K_RS05120 and S9K_RS05110 and S9K_RS13630 and S9K_RS08775 and S9K_RS16605 and S9K_RS15800 and (S9K_RS06960 or S9K_RS06745 or S9K_RS09160) and S9K_RS05095 and S9K_RS09825 and S9K_RS05360 and S9K_RS07635 and S9K_RS04535 and S9K_RS10840 and S9K_RS08505 and S9K_RS18805 and S9K_RS17450

4. RNA transcription
   => RNA transcription  (cytosol)
   Genes: S9K_RS05195 and S9K_RS19560 and S9K_RS11695 and S9K_RS11525 and S9K_RS09930 and S9K_RS19565 and S9K_RS18935 and S9K_RS10290 and unknown genes and S9K_RS09935 and S9K_RS13300 and S9K_RS04320

Boundary reactions, cytosol, leaves the system: 2-(Hydroxymethyl)phenol; 4-Hydroxy-benzyl alcohol; 5-deoxyribose; 5-Methylthio-D-ribose; glycolaldehyde; Hydroquinone; Sodium; teichuronic acid (GlcA + GalNac, 45 repeating unit).

Boundary reactions, cytosol, both ways: 4,5-dihydroxy-2,3-pentanedione; Produced biomass; Peptidoglycan polymer (n-1 subunits).

Boundary reactions, extracellular space, both ways: 1,5-Diaminopentane; 2-Oxobutanoate; L-dopa; 4-Aminobenzoate; 4-Amino-5-hydroxymethyl-2-methylpyrimidine; 5-Fluorouracil; 5-Methyltetrahydrofolate; 7-Aminoclonazepam; Acetate; Acetaldehyde; N-acetyl-D-glucosamine; (R)-Acetoin; Adenine; Adenosine; Adenosylcobalamin; L-alanine; L-alanyl-L-aspartate; L-alanyl-L-glutamine; L-alanyl-L-glutamate; L-alanylglycine; L-alanyl-L-histidine; L-alanyl-L-leucine; L-alanyl-L-threonine; Allantoin; 7-Amino Nitrozepam; L-arabinose; Arbutin; L-arginine; Arsenobetaine; L-asparagine; L-aspartate; Biotin; calcium(2+); Cob(I)alamin; Cob(II)alamin; Cadmium; cellobiose; L-cysteinylglycine; Chloramphenicol; Choline; Choline sulfate; Citrate; Chloride; Carbon dioxide; Co2+; L-Carnitine; cytosine; crotonobetaine; Cu2+; L-cysteine; Clonazepam; Gemcitabine; 2,2-Difluorodeoxyuridine; Dopamine; 2-deoxy-D-ribose; Ethanolamine; Ethanol; 5-Fluorocytosine; Fe2+; Fe3+; Ferrichrome; Folate; Formate; D-Fructose; D-Galactose; galactitol; D-Glucosamine; gamma-butyrobetaine; D-glucose; D-gluconate; L-glutamine; L-glutamate; Glycine; Glycyl-L-asparagine; Glycyl-L-aspartate; glycine betaine; Glycerol; Gly-Cys; Glycyl-L-glutamine; Glycyl-L-glutamate; Glycylleucine; Glycyl-L-methionine; Glycylphenylalanine; Glycylproline; Glycyl-L-tyrosine; Guanine; proton; Water; Hydrogen sulfide; Hg2+; L-histidine; Hypoxanthine; L-isoleucine; potassium; Kestose (2 fru, 1 glc inulin-type fructo-oligosaccharide); Kestopentaose (4 fru, 1 glc inulin-type fructo-oligosaccharide); Kestotetraose (3 fru, 1 glc inulin-type fructo-oligosaccharide); L-lactate; Lactulose; Lactose; L-leucine; L-lysine; L-malate; Maltose; Maltohexaose; maltotriose; D-Mannose; D-Methionine; L-methionine; L-methionyl-L-alanine; L-methionine-R-sulfoxide; L-Methionine Sulfoxide; magnesium; Mn2+; D-Mannitol; Menaquinone 7; Menaquinone 8; Sodium; Nicotinate; Nitrosochloramphenicol; Ammonium; NMN; Nitrite; Nitrate; Nitrazepam, Benzalin, Neozepam; O2; Ornithine; Lead; L-phenylalanine; Protoheme; hydrogenphosphate; (R)-Pantothenate; Diphosphate; L-proline; Putrescine; Pyridoxamine; Pyridoxal; Pyridoxine; Pyruvate; Ubiquinone-8; R406; R788 (Fostamatinib); D-ribose; Riboflavin; Salicin; D-glucitol; L-serine; sulfate; Spermidine; Succinate.

Boundary reactions, extracellular space, both ways: Sucrose; 5,6,7,8-Tetrahydrofolate; Thiamin; L-threonine; trimethylamine; Trimethylamine N-oxide; Trehalose; L-tryptophan; Tyramine; L-tyrosine; uracil; Urea; L-valine; Xanthine; Zinc.